AGORA2 Escherichia coli MS 182 1: Transport, periplasmatic (part 1 of 6)
Organism: Escherichia coli MS 182 1
1163 reactions.

reaction | equation | compartment | EC | gene rule | PMID
15DAPtex: 1,5-Diaminopentane diffusion extracellular to periplasm | 1,5-Diaminopentane [extracellular space] <-> 1,5-Diaminopentane [periplasm] | several | - | - | -
CADVtpp: Lysine/Cadaverine antiporter, periplasmatic | 1,5-Diaminopentane [cytosol] + proton [periplasm] + L-lysine [periplasm] <-> 1,5-Diaminopentane [periplasm] + proton [cytosol] + L-lysine [cytosol] | several | - | - | -
LYSt2rpp: L-lysine reversible transport via proton symport, periplasmatic | proton [periplasm] + L-lysine [periplasm] <-> proton [cytosol] + L-lysine [cytosol] | several | - | - | -
LYSt3pp: L-lysine transport out via proton antiport (cytoplasm to extracellular), periplasmatic | proton [periplasm] + L-lysine [cytosol] -> proton [cytosol] + L-lysine [periplasm] | several | - | - | -
LYS_Ltex: L-lysine diffusion extracellular to periplasm | L-lysine [extracellular space] <-> L-lysine [periplasm] | several | - | - | -
15DAPtpp: 1,5-Diaminopentane (cadaverine) export, periplasmatic | 1,5-Diaminopentane [cytosol] -> 1,5-Diaminopentane [periplasm] | several | - | - | -
1HIBUPGLU_Stex: 1-hydroxy S-ibuprofen-glucuronide diffusion extracellular to periplasm | 1-hydroxy S-ibuprofen-glucuronide [extracellular space] <-> 1-hydroxy S-ibuprofen-glucuronide [periplasm] | several | - | - | -
1HIBUPGLU_St2pp: Glucuronate transport in via proton symport (in),1-hydroxy S-ibuprofen-glucuronide, periplasmatic | 1-hydroxy S-ibuprofen-glucuronide [periplasm] + proton [periplasm] -> 1-hydroxy S-ibuprofen-glucuronide [cytosol] + proton [cytosol] | several | - | - | -
1HIBUP_Stepp: beta-glucuronidase reaction product export,1-hydroxy S-ibuprofen, periplasmatic | 1-hydroxy S-ibuprofen [cytosol] -> 1-hydroxy S-ibuprofen [periplasm] | several | - | - | -
1HIBUP_Stex: 1-hydroxy S-ibuprofen diffusion extracellular to periplasm | 1-hydroxy S-ibuprofen [extracellular space] <-> 1-hydroxy S-ibuprofen [periplasm] | several | - | - | -
1HMDGLUCtex: 1-OH-midazolam-glucuronide diffusion extracellular to periplasm | 1-OH-midazolam-glucuronide [extracellular space] <-> 1-OH-midazolam-glucuronide [periplasm] | several | - | - | -
1HMDGLUCt2pp: Glucuronate transport in via proton symport 1-OH-midazolam-glucuronide, periplasmatic | 1-OH-midazolam-glucuronide [periplasm] + proton [periplasm] -> 1-OH-midazolam-glucuronide [cytosol] + proton [cytosol] | several | - | - | -
1OHMDZtepp: beta-glucuronidase reaction product export 1-OH-midazolam, periplasmatic | 1-OH-midazolam [cytosol] -> 1-OH-midazolam [periplasm] | several | - | - | -
1OHMDZtex: 1-OH-midazolam diffusion extracellular to periplasm | 1-OH-midazolam [extracellular space] <-> 1-OH-midazolam [periplasm] | several | - | - | -
2DDGLCNtex: 2-Dehydro-3-deoxy-D-gluconate diffusion extracellular to periplasm | 2-Dehydro-3-deoxy-D-gluconate [extracellular space] <-> 2-Dehydro-3-deoxy-D-gluconate [periplasm] | several | - | - | -
DDGLCNt2rpp: 2-dehydro-3-deoxy-D-gluconate transport via proton symport, reversible, periplasmatic | 2-Dehydro-3-deoxy-D-gluconate [periplasm] + proton [periplasm] <-> 2-Dehydro-3-deoxy-D-gluconate [cytosol] + proton [cytosol] | several | - | - | -
2DMMQ8tex: 2-Demethylmenaquinone 8 diffusion extracellular to periplasm | 2-Demethylmenaquinone 8 [extracellular space] <-> 2-Demethylmenaquinone 8 [periplasm] | several | - | - | -
2DMMQ8abcpp: 2-Demethylmenaquinone 8 uptake via ABC transporter, periplasmatic | 2-Demethylmenaquinone 8 [periplasm] + ATP [cytosol] + Water [cytosol] -> 2-Demethylmenaquinone 8 [cytosol] + ADP [cytosol] + proton [cytosol] + hydrogenphosphate [cytosol] | several | - | - | -
2HATVACIDGLUCtex: 2-hydroxy-atorvastatin-acyl-glucuronide diffusion extracellular to periplasm | 2-hydroxy-atorvastatin-acyl-glucuronide [extracellular space] <-> 2-hydroxy-atorvastatin-acyl-glucuronide [periplasm] | several | - | - | -
2HATVACIDGLUCt2pp: Glucuronate transport in via proton symport 2-hydroxy-atorvastatin-acyl-glucuronide, periplasmatic | 2-hydroxy-atorvastatin-acyl-glucuronide [periplasm] + proton [periplasm] -> 2-hydroxy-atorvastatin-acyl-glucuronide [cytosol] + proton [cytosol] | several | - | - | -
2HATVACIDtepp: beta-glucuronidase reaction product export 2-hydroxy-atorvastatin-acid / ortho-hydroxy-atorvastatin acid, periplasmatic | 2-hydroxy-atorvastatin-acid / ortho-hydroxy-atorvastatin acid [cytosol] -> 2-hydroxy-atorvastatin-acid / ortho-hydroxy-atorvastatin acid [periplasm] | several | - | - | -
2HATVACIDtex: 2-hydroxy-atorvastatin-acid / ortho-hydroxy-atorvastatin acid diffusion extracellular to periplasm | 2-hydroxy-atorvastatin-acid / ortho-hydroxy-atorvastatin acid [extracellular space] <-> 2-hydroxy-atorvastatin-acid / ortho-hydroxy-atorvastatin acid [periplasm] | several | - | - | -
2HATVLACGLUCtex: 2-hydroxy-atorvastatin-lactone-glucuronide diffusion extracellular to periplasm | 2-hydroxy-atorvastatin-lactone-glucuronide [extracellular space] <-> 2-hydroxy-atorvastatin-lactone-glucuronide [periplasm] | several | - | - | -
2HATVLACGLUCt2pp: Glucuronate transport in via proton symport 2-hydroxy-atorvastatin-lactone-glucuronide, periplasmatic | 2-hydroxy-atorvastatin-lactone-glucuronide [periplasm] + proton [periplasm] -> 2-hydroxy-atorvastatin-lactone-glucuronide [cytosol] + proton [cytosol] | several | - | - | -
2HATVLACtepp: beta-glucuronidase reaction product export 2-hydroxy-atorvastatin-lactone / ortho-hydroxy-atorvastatin lactone, periplasmatic | 2-hydroxy-atorvastatin-lactone / ortho-hydroxy-atorvastatin lactone [cytosol] -> 2-hydroxy-atorvastatin-lactone / ortho-hydroxy-atorvastatin lactone [periplasm] | several | - | - | -
2HATVLACtex: 2-hydroxy-atorvastatin-lactone / ortho-hydroxy-atorvastatin lactone diffusion extracellular to periplasm | 2-hydroxy-atorvastatin-lactone / ortho-hydroxy-atorvastatin lactone [extracellular space] <-> 2-hydroxy-atorvastatin-lactone / ortho-hydroxy-atorvastatin lactone [periplasm] | several | - | - | -
2HIBUPGLU_Stex: 2-hydroxy S-ibuprofen-glucuronide diffusion extracellular to periplasm | 2-hydroxy S-ibuprofen-glucuronide [extracellular space] <-> 2-hydroxy S-ibuprofen-glucuronide [periplasm] | several | - | - | -
2HIBUPGLU_St2pp: Glucuronate transport in via proton symport (in),2-hydroxy S-ibuprofen-glucuronide, periplasmatic | 2-hydroxy S-ibuprofen-glucuronide [periplasm] + proton [periplasm] -> 2-hydroxy S-ibuprofen-glucuronide [cytosol] + proton [cytosol] | several | - | - | -
2HIBUP_Stepp: beta-glucuronidase reaction product export,2-hydroxy-S-ibuprofen, periplasmatic | 2-hydroxy-S-ibuprofen [cytosol] -> 2-hydroxy-S-ibuprofen [periplasm] | several | - | - | -
2HIBUP_Stex: 2-hydroxy-S-ibuprofen diffusion extracellular to periplasm | 2-hydroxy-S-ibuprofen [extracellular space] <-> 2-hydroxy-S-ibuprofen [periplasm] | several | - | - | -
2HYOXPLACtex: 2-Hydroxyphenylacetate diffusion extracellular to periplasm | 2-Hydroxyphenylacetate [extracellular space] <-> 2-Hydroxyphenylacetate [periplasm] | several | - | - | -
2HYOXPLACt2rpp: 2-Hydroxyphenylacetate transport in via proton symport reversible, periplasmatic | 2-Hydroxyphenylacetate [periplasm] + proton [periplasm] <-> 2-Hydroxyphenylacetate [cytosol] + proton [cytosol] | several | - | - | -
2OBUTtex: 2-Oxobutanoate diffusion extracellular to periplasm | 2-Oxobutanoate [extracellular space] <-> 2-Oxobutanoate [periplasm] | several | - | - | -
2OBUTt2rpp: 2-Oxobutanoate transport via proton symport, reversible, periplasmatic | 2-Oxobutanoate [periplasm] + proton [periplasm] <-> 2-Oxobutanoate [cytosol] + proton [cytosol] | several | - | - | -
2OH_CBZ_GLCtex: 2-Hydroxy Carbamazepine Glucuronide diffusion extracellular to periplasm | 2-Hydroxy Carbamazepine Glucuronide [extracellular space] <-> 2-Hydroxy Carbamazepine Glucuronide [periplasm] | several | - | - | -
2OH_CBZ_GLCt2pp: Glucuronate transport in via proton symport 2-Hydroxy Carbamazepine Glucuronide, periplasmatic | 2-Hydroxy Carbamazepine Glucuronide [periplasm] + proton [periplasm] -> 2-Hydroxy Carbamazepine Glucuronide [cytosol] + proton [cytosol] | several | - | - | -
2OH_CBZtepp: beta-glucuronidase reaction product export 2-Hydroxycarbamazepine, periplasmatic | 2-Hydroxycarbamazepine [cytosol] -> 2-Hydroxycarbamazepine [periplasm] | several | - | - | -
2OH_CBZtex: 2-Hydroxycarbamazepine diffusion extracellular to periplasm | 2-Hydroxycarbamazepine [extracellular space] <-> 2-Hydroxycarbamazepine [periplasm] | several | - | - | -
2OH_MTZ_GLCtex: 2-Hydroxymetronidazole Glucuronide diffusion extracellular to periplasm | 2-Hydroxymetronidazole Glucuronide [extracellular space] <-> 2-Hydroxymetronidazole Glucuronide [periplasm] | several | - | - | -
2OH_MTZ_GLCt2pp: Glucuronate transport in via proton symport 2-Hydroxymetronidazole Glucuronide, periplasmatic | 2-Hydroxymetronidazole Glucuronide [periplasm] + proton [periplasm] -> 2-Hydroxymetronidazole Glucuronide [cytosol] + proton [cytosol] | several | - | - | -
2OH_MTZtepp: beta-glucuronidase reaction product export 2-Hydroxymetronidazole, periplasmatic | 2-Hydroxymetronidazole [cytosol] -> 2-Hydroxymetronidazole [periplasm] | several | - | - | -
2OH_MTZtex: 2-Hydroxymetronidazole diffusion extracellular to periplasm | 2-Hydroxymetronidazole [extracellular space] <-> 2-Hydroxymetronidazole [periplasm] | several | - | - | -
34DHPHAtex: (3,4-dihydroxyphenyl)acetate diffusion extracellular to periplasm | (3,4-dihydroxyphenyl)acetate [extracellular space] <-> (3,4-dihydroxyphenyl)acetate [periplasm] | several | - | - | -
34DHPHAt2rpp: (3,4-dihydroxyphenyl)acetate transport in via proton symport reversible, periplasmatic | (3,4-dihydroxyphenyl)acetate [periplasm] + proton [periplasm] <-> (3,4-dihydroxyphenyl)acetate [cytosol] + proton [cytosol] | several | - | - | -
34DHPHEtex: L-dopa diffusion extracellular to periplasm | L-dopa [extracellular space] <-> L-dopa [periplasm] | several | - | - | -
DOPA34DHPHEtpp: L-Dopa/Dopamine antiport, periplasmatic | L-dopa [periplasm] + Dopamine [cytosol] <-> L-dopa [cytosol] + Dopamine [periplasm] | several | - | - | -
DOPAtex: Dopamine diffusion extracellular to periplasm | Dopamine [extracellular space] <-> Dopamine [periplasm] | several | - | - | -
3HIBUPGLU_Stex: 3-hydroxy S-ibuprofen-glucuronide diffusion extracellular to periplasm | 3-hydroxy S-ibuprofen-glucuronide [extracellular space] <-> 3-hydroxy S-ibuprofen-glucuronide [periplasm] | several | - | - | -
3HIBUPGLU_St2pp: Glucuronate transport in via proton symport (in),3-hydroxy S-ibuprofen-glucuronide, periplasmatic | 3-hydroxy S-ibuprofen-glucuronide [periplasm] + proton [periplasm] -> 3-hydroxy S-ibuprofen-glucuronide [cytosol] + proton [cytosol] | several | - | - | -
3HIBUP_Stepp: beta-glucuronidase reaction product export,3-hydroxy S-ibuprofen, periplasmatic | 3-hydroxy S-ibuprofen [cytosol] -> 3-hydroxy S-ibuprofen [periplasm] | several | - | - | -
3HIBUP_Stex: 3-hydroxy S-ibuprofen diffusion extracellular to periplasm | 3-hydroxy S-ibuprofen [extracellular space] <-> 3-hydroxy S-ibuprofen [periplasm] | several | - | - | -
3HPHACtex: 3-Hydroxyphenylacetate diffusion extracellular to periplasm | 3-Hydroxyphenylacetate [extracellular space] <-> 3-Hydroxyphenylacetate [periplasm] | several | - | - | -
33HPHACt2rpp: 3-Hydroxyphenylacetate transport in via proton symport reversible, periplasmatic | 3-Hydroxyphenylacetate [periplasm] + proton [periplasm] <-> 3-Hydroxyphenylacetate [cytosol] + proton [cytosol] | several | - | - | -
3MEACMPtepp: beta-glucuronidase reaction product export 3-methoxy-acetaminophen, periplasmatic | 3-methoxy-acetaminophen [cytosol] -> 3-methoxy-acetaminophen [periplasm] | several | - | - | -
3MEACMPtex: 3-methoxy-acetaminophen diffusion extracellular to periplasm | 3-methoxy-acetaminophen [extracellular space] <-> 3-methoxy-acetaminophen [periplasm] | several | - | - | -
3OH_CBZ_GLCtex: 3-Hydroxy Carbamazepine Glucuronide diffusion extracellular to periplasm | 3-Hydroxy Carbamazepine Glucuronide [extracellular space] <-> 3-Hydroxy Carbamazepine Glucuronide [periplasm] | several | - | - | -
3OH_CBZ_GLCt2pp: Glucuronate transport in via proton symport 3-Hydroxy Carbamazepine Glucuronide, periplasmatic | 3-Hydroxy Carbamazepine Glucuronide [periplasm] + proton [periplasm] -> 3-Hydroxy Carbamazepine Glucuronide [cytosol] + proton [cytosol] | several | - | - | -
3OH_CBZtepp: beta-glucuronidase reaction product export 3-Hydroxycarbamazepine, periplasmatic | 3-Hydroxycarbamazepine [cytosol] -> 3-Hydroxycarbamazepine [periplasm] | several | - | - | -
3OH_CBZtex: 3-Hydroxycarbamazepine diffusion extracellular to periplasm | 3-Hydroxycarbamazepine [extracellular space] <-> 3-Hydroxycarbamazepine [periplasm] | several | - | - | -
3OH_DLOR_GLCtex: 3-Hydroxydesloratadine Glucuronide diffusion extracellular to periplasm | 3-Hydroxydesloratadine Glucuronide [extracellular space] <-> 3-Hydroxydesloratadine Glucuronide [periplasm] | several | - | - | -
3OH_DLOR_GLCt2pp: Glucuronate transport in via proton symport 3-Hydroxydesloratadine Glucuronide, periplasmatic | 3-Hydroxydesloratadine Glucuronide [periplasm] + proton [periplasm] -> 3-Hydroxydesloratadine Glucuronide [cytosol] + proton [cytosol] | several | - | - | -
3OH_DLORtepp: beta-glucuronidase reaction product export 3-Hydroxydesloratadine, periplasmatic | 3-Hydroxydesloratadine [cytosol] -> 3-Hydroxydesloratadine [periplasm] | several | - | - | -
3OH_DLORtex: 3-Hydroxydesloratadine diffusion extracellular to periplasm | 3-Hydroxydesloratadine [extracellular space] <-> 3-Hydroxydesloratadine [periplasm] | several | - | - | -
3OH_MDEA_GLCtex: 3-Hydroxy N-Desethylamiodarone Glucuronide (3-Hydroxy_MDEA_Glc) (M15) diffusion extracellular to periplasm | 3-Hydroxy N-Desethylamiodarone Glucuronide (3-Hydroxy_MDEA_Glc) (M15) [extracellular space] <-> 3-Hydroxy N-Desethylamiodarone Glucuronide (3-Hydroxy_MDEA_Glc) (M15) [periplasm] | several | - | - | -
3OH_MDEA_GLCt2pp: Glucuronate transport in via proton symport 3-Hydroxy N-Desethylamiodarone Glucuronide (3-Hydroxy_MDEA_Glc) (M15), periplasmatic | 3-Hydroxy N-Desethylamiodarone Glucuronide (3-Hydroxy_MDEA_Glc) (M15) [periplasm] + proton [periplasm] -> 3-Hydroxy N-Desethylamiodarone Glucuronide (3-Hydroxy_MDEA_Glc) (M15) [cytosol] + proton [cytosol] | several | - | - | -
3OH_MDEAtepp: beta-glucuronidase reaction product export 3-Hydroxy N-Desethylamiodarone (3-Hydroxy_MDEA) (M8), periplasmatic | 3-Hydroxy N-Desethylamiodarone (3-Hydroxy_MDEA) (M8) [cytosol] -> 3-Hydroxy N-Desethylamiodarone (3-Hydroxy_MDEA) (M8) [periplasm] | several | - | - | -
3OH_MDEAtex: 3-Hydroxy N-Desethylamiodarone (3-Hydroxy_MDEA) (M8) diffusion extracellular to periplasm | 3-Hydroxy N-Desethylamiodarone (3-Hydroxy_MDEA) (M8) [extracellular space] <-> 3-Hydroxy N-Desethylamiodarone (3-Hydroxy_MDEA) (M8) [periplasm] | several | - | - | -
3OH_MXN_GLCtex: 3-Hydroxymorphinan O-Glucuronide diffusion extracellular to periplasm | 3-Hydroxymorphinan O-Glucuronide [extracellular space] <-> 3-Hydroxymorphinan O-Glucuronide [periplasm] | several | - | - | -
3OH_MXN_GLCt2pp: Glucuronate transport in via proton symport 3-Hydroxymorphinan O-Glucuronide, periplasmatic | 3-Hydroxymorphinan O-Glucuronide [periplasm] + proton [periplasm] -> 3-Hydroxymorphinan O-Glucuronide [cytosol] + proton [cytosol] | several | - | - | -
3OH_MXNtepp: beta-glucuronidase reaction product export 3-Hydroxymorphinan, periplasmatic | 3-Hydroxymorphinan [cytosol] -> 3-Hydroxymorphinan [periplasm] | several | - | - | -
3OH_MXNtex: 3-Hydroxymorphinan diffusion extracellular to periplasm | 3-Hydroxymorphinan [extracellular space] <-> 3-Hydroxymorphinan [periplasm] | several | - | - | -
4ABUTtex: 4-Aminobutanoate diffusion extracellular to periplasm | 4-Aminobutanoate [extracellular space] <-> 4-Aminobutanoate [periplasm] | several | - | - | -
ABUTt2pp: 4-aminobutyrate reversible transport in via proton symport, irreversible, periplasmatic | 4-Aminobutanoate [periplasm] + proton [periplasm] -> 4-Aminobutanoate [cytosol] + proton [cytosol] | several | - | - | -
GLUABUTt7pp: 4-aminobutyrate/glutamate antiport, periplasmatic | 4-Aminobutanoate [cytosol] + L-glutamate [periplasm] <-> 4-Aminobutanoate [periplasm] + L-glutamate [cytosol] | several | - | - | -
4ABZtex: 4-Aminobenzoate diffusion extracellular to periplasm | 4-Aminobenzoate [extracellular space] <-> 4-Aminobenzoate [periplasm] | several | - | - | -
4ABZt2pp: 4-aminobenzoic acid transport via proton symport, periplasmatic | 4-Aminobenzoate [periplasm] + proton [periplasm] -> 4-Aminobenzoate [cytosol] + proton [cytosol] | several | - | - | -
4DH_TPNO_1GLCtex: 4-Dehydroxytempol 1-O-Glucuronide diffusion extracellular to periplasm | 4-Dehydroxytempol 1-O-Glucuronide [extracellular space] <-> 4-Dehydroxytempol 1-O-Glucuronide [periplasm] | several | - | - | -
4DH_TPNO_1GLCt2pp: Glucuronate transport in via proton symport 4-Dehydroxytempol 1-O-Glucuronide, periplasmatic | 4-Dehydroxytempol 1-O-Glucuronide [periplasm] + proton [periplasm] -> 4-Dehydroxytempol 1-O-Glucuronide [cytosol] + proton [cytosol] | several | - | - | -
4DH_TPNOtepp: beta-glucuronidase reaction product export 4-Dehydroxytempol, periplasmatic | 4-Dehydroxytempol [cytosol] -> 4-Dehydroxytempol [periplasm] | several | - | - | -
4DH_TPNOtex: 4-Dehydroxytempol diffusion extracellular to periplasm | 4-Dehydroxytempol [extracellular space] <-> 4-Dehydroxytempol [periplasm] | several | - | - | -
4HMDGLUCtex: 4-OH-midazolam-glucuronide diffusion extracellular to periplasm | 4-OH-midazolam-glucuronide [extracellular space] <-> 4-OH-midazolam-glucuronide [periplasm] | several | - | - | -
4HMDGLUCt2pp: Glucuronate transport in via proton symport 4-OH-midazolam-glucuronide, periplasmatic | 4-OH-midazolam-glucuronide [periplasm] + proton [periplasm] -> 4-OH-midazolam-glucuronide [cytosol] + proton [cytosol] | several | - | - | -
4HOXPACDtex: (4-hydroxyphenyl)acetaldehyde diffusion extracellular to periplasm | (4-hydroxyphenyl)acetaldehyde [extracellular space] <-> (4-hydroxyphenyl)acetaldehyde [periplasm] | several | - | - | -
4HOXPACDt2rpp: (4-hydroxyphenyl)acetaldehyde transport in via proton symport reversible, periplasmatic | (4-hydroxyphenyl)acetaldehyde [periplasm] + proton [periplasm] <-> (4-hydroxyphenyl)acetaldehyde [cytosol] + proton [cytosol] | several | - | - | -
4OHMDZtepp: beta-glucuronidase reaction product export 4-OH-midazolam, periplasmatic | 4-OH-midazolam [cytosol] -> 4-OH-midazolam [periplasm] | several | - | - | -
4OHMDZtex: 4-OH-midazolam diffusion extracellular to periplasm | 4-OH-midazolam [extracellular space] <-> 4-OH-midazolam [periplasm] | several | - | - | -
4OH_DCF_GLCtex: 4-Hydroxydiclofenac Glucuronide diffusion extracellular to periplasm | 4-Hydroxydiclofenac Glucuronide [extracellular space] <-> 4-Hydroxydiclofenac Glucuronide [periplasm] | several | - | - | -
4OH_DCF_GLCt2pp: Glucuronate transport in via proton symport 4-Hydroxydiclofenac Glucuronide, periplasmatic | 4-Hydroxydiclofenac Glucuronide [periplasm] + proton [periplasm] -> 4-Hydroxydiclofenac Glucuronide [cytosol] + proton [cytosol] | several | - | - | -
4OH_DCFtepp: beta-glucuronidase reaction product export 4-Hydroxydiclofenac, periplasmatic | 4-Hydroxydiclofenac [cytosol] -> 4-Hydroxydiclofenac [periplasm] | several | - | - | -
4OH_DCFtex: 4-Hydroxydiclofenac diffusion extracellular to periplasm | 4-Hydroxydiclofenac [extracellular space] <-> 4-Hydroxydiclofenac [periplasm] | several | - | - | -
4OH_KP_GLCtex: 4-Hydroxybenzyl Ketoprofen Glucuronide diffusion extracellular to periplasm | 4-Hydroxybenzyl Ketoprofen Glucuronide [extracellular space] <-> 4-Hydroxybenzyl Ketoprofen Glucuronide [periplasm] | several | - | - | -
4OH_KP_GLCt2pp: Glucuronate transport in via proton symport 4-Hydroxybenzyl Ketoprofen Glucuronide, periplasmatic | 4-Hydroxybenzyl Ketoprofen Glucuronide [periplasm] + proton [periplasm] -> 4-Hydroxybenzyl Ketoprofen Glucuronide [cytosol] + proton [cytosol] | several | - | - | -
4OH_KPtepp: beta-glucuronidase reaction product export 4-Hydroxybenzyl Ketoprofen, periplasmatic | 4-Hydroxybenzyl Ketoprofen [cytosol] -> 4-Hydroxybenzyl Ketoprofen [periplasm] | several | - | - | -
4OH_KPtex: 4-Hydroxybenzyl Ketoprofen diffusion extracellular to periplasm | 4-Hydroxybenzyl Ketoprofen [extracellular space] <-> 4-Hydroxybenzyl Ketoprofen [periplasm] | several | - | - | -
4OH_LEVOLE_GLCtex: 4-Hydroxy Levamisole Glucuronide diffusion extracellular to periplasm | 4-Hydroxy Levamisole Glucuronide [extracellular space] <-> 4-Hydroxy Levamisole Glucuronide [periplasm] | several | - | - | -
4OH_LEVOLE_GLCt2pp: Glucuronate transport in via proton symport 4-Hydroxy Levamisole Glucuronide, periplasmatic | 4-Hydroxy Levamisole Glucuronide [periplasm] + proton [periplasm] -> 4-Hydroxy Levamisole Glucuronide [cytosol] + proton [cytosol] | several | - | - | -
4OH_LEVOLEtepp: beta-glucuronidase reaction product export 4-Hydroxy Levamisole (M1), periplasmatic | 4-Hydroxy Levamisole (M1) [cytosol] -> 4-Hydroxy Levamisole (M1) [periplasm] | several | - | - | -
4OH_LEVOLEtex: 4-Hydroxy Levamisole (M1) diffusion extracellular to periplasm | 4-Hydroxy Levamisole (M1) [extracellular space] <-> 4-Hydroxy Levamisole (M1) [periplasm] | several | - | - | -
4OH_METH_GLCtex: 4-Hydroxymethamphetamine Glucuronide diffusion extracellular to periplasm | 4-Hydroxymethamphetamine Glucuronide [extracellular space] <-> 4-Hydroxymethamphetamine Glucuronide [periplasm] | several | - | - | -
4OH_METH_GLCt2pp: Glucuronate transport in via proton symport 4-Hydroxymethamphetamine Glucuronide, periplasmatic | 4-Hydroxymethamphetamine Glucuronide [periplasm] + proton [periplasm] -> 4-Hydroxymethamphetamine Glucuronide [cytosol] + proton [cytosol] | several | - | - | -
4OH_METHtepp: beta-glucuronidase reaction product export 4-Hydroxymethamphetamine, periplasmatic | 4-Hydroxymethamphetamine [cytosol] -> 4-Hydroxymethamphetamine [periplasm] | several | - | - | -
4OH_METHtex: 4-Hydroxymethamphetamine diffusion extracellular to periplasm | 4-Hydroxymethamphetamine [extracellular space] <-> 4-Hydroxymethamphetamine [periplasm] | several | - | - | -
4OH_PROPL_GLCtex: 4-Hydroxypropranolol Glucuronide diffusion extracellular to periplasm | 4-Hydroxypropranolol Glucuronide [extracellular space] <-> 4-Hydroxypropranolol Glucuronide [periplasm] | several | - | - | -
4OH_PROPL_GLCt2pp: Glucuronate transport in via proton symport 4-Hydroxypropranolol Glucuronide, periplasmatic | 4-Hydroxypropranolol Glucuronide [periplasm] + proton [periplasm] -> 4-Hydroxypropranolol Glucuronide [cytosol] + proton [cytosol] | several | - | - | -
4OH_PROPLtepp: beta-glucuronidase reaction product export 4-Hydroxypropanolol, periplasmatic | 4-Hydroxypropanolol [cytosol] -> 4-Hydroxypropanolol [periplasm] | several | - | - | -
4OH_PROPLtex: 4-Hydroxypropanolol diffusion extracellular to periplasm | 4-Hydroxypropanolol [extracellular space] <-> 4-Hydroxypropanolol [periplasm] | several | - | - | -
4OH_TRZ_GLCtex: 4-Hydroxy Triazolam Glucuronide diffusion extracellular to periplasm | 4-Hydroxy Triazolam Glucuronide [extracellular space] <-> 4-Hydroxy Triazolam Glucuronide [periplasm] | several | - | - | -
4OH_TRZ_GLCt2pp: Glucuronate transport in via proton symport 4-Hydroxy Triazolam Glucuronide, periplasmatic | 4-Hydroxy Triazolam Glucuronide [periplasm] + proton [periplasm] -> 4-Hydroxy Triazolam Glucuronide [cytosol] + proton [cytosol] | several | - | - | -
4OH_TRZtepp: beta-glucuronidase reaction product export 4-Hydroxytriazolam, periplasmatic | 4-Hydroxytriazolam [cytosol] -> 4-Hydroxytriazolam [periplasm] | several | - | - | -
4OH_TRZtex: 4-Hydroxytriazolam diffusion extracellular to periplasm | 4-Hydroxytriazolam [extracellular space] <-> 4-Hydroxytriazolam [periplasm] | several | - | - | -
4OH_VCZ_GLCtex: 4-Hydroxyvoriconazole Glucuronide diffusion extracellular to periplasm | 4-Hydroxyvoriconazole Glucuronide [extracellular space] <-> 4-Hydroxyvoriconazole Glucuronide [periplasm] | several | - | - | -
4OH_VCZ_GLCt2pp: Glucuronate transport in via proton symport 4-Hydroxyvoriconazole Glucuronide, periplasmatic | 4-Hydroxyvoriconazole Glucuronide [periplasm] + proton [periplasm] -> 4-Hydroxyvoriconazole Glucuronide [cytosol] + proton [cytosol] | several | - | - | -
4OH_VCZtepp: beta-glucuronidase reaction product export 4-Hydroxyvoriconazole, periplasmatic | 4-Hydroxyvoriconazole [cytosol] -> 4-Hydroxyvoriconazole [periplasm] | several | - | - | -
4OH_VCZtex: 4-Hydroxyvoriconazole diffusion extracellular to periplasm | 4-Hydroxyvoriconazole [extracellular space] <-> 4-Hydroxyvoriconazole [periplasm] | several | - | - | -
5ASAtex: 5-aminosalicylic acid (Mesalamine) diffusion extracellular to periplasm | 5-Aminosalicylic Acid (Mesalamine) [extracellular space] <-> 5-Aminosalicylic Acid (Mesalamine) [periplasm] | several | - | - | -
5ASAppp: 5-aminosalicylic acid permease, periplasmatic | 5-Aminosalicylic Acid (Mesalamine) [periplasm] <-> 5-Aminosalicylic Acid (Mesalamine) [cytosol] | several | - | - | -
5FURAtex: 5-Fluorouracil diffusion extracellular to periplasm | 5-Fluorouracil [extracellular space] <-> 5-Fluorouracil [periplasm] | several | - | - | -
5FURAtpp: 5-Fluorouracil transport via Faciliated Diffusion, periplasmatic | 5-Fluorouracil [periplasm] <-> 5-Fluorouracil [cytosol] | several | - | - | -
5MTHFtex: 5-Methyltetrahydrofolate diffusion extracellular to periplasm | 5-Methyltetrahydrofolate [extracellular space] <-> 5-Methyltetrahydrofolate [periplasm] | several | - | - | -
5OHFVSGLUtex: 5-hydroxy-fluvastatin-glucuronide diffusion extracellular to periplasm | 5-hydroxy-fluvastatin-glucuronide [extracellular space] <-> 5-hydroxy-fluvastatin-glucuronide [periplasm] | several | - | - | -
5OHFVSGLUt2pp: Glucuronate transport in via proton symport 5-hydroxy-fluvastatin-glucuronide, periplasmatic | 5-hydroxy-fluvastatin-glucuronide [periplasm] + proton [periplasm] -> 5-hydroxy-fluvastatin-glucuronide [cytosol] + proton [cytosol] | several | - | - | -
5OHFVStepp: beta-glucuronidase reaction product export 5-hydroxy-fluvastatin, periplasmatic | 5-hydroxy-fluvastatin [cytosol] -> 5-hydroxy-fluvastatin [periplasm] | several | - | - | -
5OHFVStex: 5-hydroxy-fluvastatin diffusion extracellular to periplasm | 5-hydroxy-fluvastatin [extracellular space] <-> 5-hydroxy-fluvastatin [periplasm] | several | - | - | -
5OH_SULFP_GLCtex: 5-Hydroxy-Sulfapyridine-O-Glucuronide diffusion extracellular to periplasm | 5-Hydroxy-Sulfapyridine-O-Glucuronide [extracellular space] <-> 5-Hydroxy-Sulfapyridine-O-Glucuronide [periplasm] | several | - | - | -
5OH_SULFP_GLCt2pp: Glucuronate transport in via proton symport 5-Hydroxy-Sulfapyridine-O-Glucuronide, periplasmatic | 5-Hydroxy-Sulfapyridine-O-Glucuronide [periplasm] + proton [periplasm] -> 5-Hydroxy-Sulfapyridine-O-Glucuronide [cytosol] + proton [cytosol] | several | - | - | -
5OH_SULFPtepp: beta-glucuronidase reaction product export 5-Hydroxy-Sulfapyridine, periplasmatic | 5-Hydroxy-Sulfapyridine [cytosol] -> 5-Hydroxy-Sulfapyridine [periplasm] | several | - | - | -
5OH_SULFPtex: 5-Hydroxy-Sulfapyridine diffusion extracellular to periplasm | 5-Hydroxy-Sulfapyridine [extracellular space] <-> 5-Hydroxy-Sulfapyridine [periplasm] | several | - | - | -
6BHGLZGLCtex: 6-beta-OH-gliclazide-glucuronide diffusion extracellular to periplasm | 6-beta-OH-gliclazide-glucuronide [extracellular space] <-> 6-beta-OH-gliclazide-glucuronide [periplasm] | several | - | - | -
6BHGLZGLCt2pp: Glucuronate transport in via proton symport 6-beta-OH-gliclazide-glucuronide, periplasmatic | 6-beta-OH-gliclazide-glucuronide [periplasm] + proton [periplasm] -> 6-beta-OH-gliclazide-glucuronide [cytosol] + proton [cytosol] | several | - | - | -
6BHGLZtepp: beta-glucuronidase reaction product export 6-beta-OH-gliclazide, periplasmatic | 6-beta-OH-gliclazide [cytosol] -> 6-beta-OH-gliclazide [periplasm] | several | - | - | -
6BHGLZtex: 6-beta-OH-gliclazide diffusion extracellular to periplasm | 6-beta-OH-gliclazide [extracellular space] <-> 6-beta-OH-gliclazide [periplasm] | several | - | - | -
6OHFVSGLUtex: 6-hydroxy-fluvastatin-glucuronide diffusion extracellular to periplasm | 6-hydroxy-fluvastatin-glucuronide [extracellular space] <-> 6-hydroxy-fluvastatin-glucuronide [periplasm] | several | - | - | -
6OHFVSGLUt2pp: Glucuronate transport in via proton symport 6-hydroxy-fluvastatin-glucuronide, periplasmatic | 6-hydroxy-fluvastatin-glucuronide [periplasm] + proton [periplasm] -> 6-hydroxy-fluvastatin-glucuronide [cytosol] + proton [cytosol] | several | - | - | -
6OHFVStepp: beta-glucuronidase reaction product export 6-hydroxy-fluvastatin, periplasmatic | 6-hydroxy-fluvastatin [cytosol] -> 6-hydroxy-fluvastatin [periplasm] | several | - | - | -
6OHFVStex: 6-hydroxy-fluvastatin diffusion extracellular to periplasm | 6-hydroxy-fluvastatin [extracellular space] <-> 6-hydroxy-fluvastatin [periplasm] | several | - | - | -
7A_CZPtex: 7-Aminoclonazepam diffusion extracellular to periplasm | 7-Aminoclonazepam [extracellular space] <-> 7-Aminoclonazepam [periplasm] | several | - | - | -
7BHGLZGLCtex: 7-beta-OH-gliclazide-glucuronide diffusion extracellular to periplasm | 7-beta-OH-gliclazide-glucuronide [extracellular space] <-> 7-beta-OH-gliclazide-glucuronide [periplasm] | several | - | - | -
7BHGLZGLCt2pp: Glucuronate transport in via proton symport (in),7-beta-OH-gliclazide-glucuronide, periplasmatic | 7-beta-OH-gliclazide-glucuronide [periplasm] + proton [periplasm] -> 7-beta-OH-gliclazide-glucuronide [cytosol] + proton [cytosol] | several | - | - | -
7BHGLZtepp: beta-glucuronidase reaction product export,7-beta-OH-gliclazide, periplasmatic | 7-beta-OH-gliclazide [cytosol] -> 7-beta-OH-gliclazide [periplasm] | several | - | - | -
7BHGLZtex: 7-beta-OH-gliclazide diffusion extracellular to periplasm | 7-beta-OH-gliclazide [extracellular space] <-> 7-beta-OH-gliclazide [periplasm] | several | - | - | -
7DHCDCHOLtex: 7-Dehydrochenodeoxycholate diffusion extracellular to periplasm | 7-Dehydrochenodeoxycholate [extracellular space] <-> 7-Dehydrochenodeoxycholate [periplasm] | several | - | - | -
7OCHOLATEtex: 3alpha,12alpha-Dihydroxy-7-oxo-5beta-cholanate diffusion extracellular to periplasm | 3alpha,12alpha-Dihydroxy-7-oxo-5beta-cholanate [extracellular space] <-> 3alpha,12alpha-Dihydroxy-7-oxo-5beta-cholanate [periplasm] | several | - | - | -
BIACt4pp: Bile acid transport, 7-Dehydrocholate, periplasmatic | 3alpha,12alpha-Dihydroxy-7-oxo-5beta-cholanate [periplasm] + proton [periplasm] <-> 3alpha,12alpha-Dihydroxy-7-oxo-5beta-cholanate [cytosol] + proton [cytosol] | several | - | - | -
7OH_EFV_GLCtex: 7-hydroxy-Efavirenz Glucuronide diffusion extracellular to periplasm | 7-hydroxy-Efavirenz Glucuronide [extracellular space] <-> 7-hydroxy-Efavirenz Glucuronide [periplasm] | several | - | - | -
7OH_EFV_GLCt2pp: Glucuronate transport in via proton symport 7-hydroxy-Efavirenz Glucuronide, periplasmatic | 7-hydroxy-Efavirenz Glucuronide [periplasm] + proton [periplasm] -> 7-hydroxy-Efavirenz Glucuronide [cytosol] + proton [cytosol] | several | - | - | -
7OH_EFVtepp: beta-glucuronidase reaction product export 7-hydroxy-Efavirenz, periplasmatic | 7-hydroxy-Efavirenz [cytosol] -> 7-hydroxy-Efavirenz [periplasm] | several | - | - | -
7OH_EFVtex: 7-hydroxy-Efavirenz diffusion extracellular to periplasm | 7-hydroxy-Efavirenz [extracellular space] <-> 7-hydroxy-Efavirenz [periplasm] | several | - | - | -
814DIOH_EFV_GLCtex: 8,14-Dihydroxyefavirenz Glucuronide diffusion extracellular to periplasm | 8,14-Dihydroxyefavirenz Glucuronide [extracellular space] <-> 8,14-Dihydroxyefavirenz Glucuronide [periplasm] | several | - | - | -
814DIOH_EFV_GLCt2pp: Glucuronate transport in via proton symport 8 14-Dihydroxyefavirenz Glucuronide, periplasmatic | 8,14-Dihydroxyefavirenz Glucuronide [periplasm] + proton [periplasm] -> 8,14-Dihydroxyefavirenz Glucuronide [cytosol] + proton [cytosol] | several | - | - | -
814DIOH_EFVtepp: beta-glucuronidase reaction product export 8 14-Dihydroxyefavirenz, periplasmatic | 8,14-Dihydroxyefavirenz [cytosol] -> 8,14-Dihydroxyefavirenz [periplasm] | several | - | - | -
814DIOH_EFVtex: 8,14-Dihydroxyefavirenz diffusion extracellular to periplasm | 8,14-Dihydroxyefavirenz [extracellular space] <-> 8,14-Dihydroxyefavirenz [periplasm] | several | - | - | -
8OH_EFV_GLCtex: 8-hydroxy-Efavirenz Glucuronide diffusion extracellular to periplasm | 8-hydroxy-Efavirenz Glucuronide [extracellular space] <-> 8-hydroxy-Efavirenz Glucuronide [periplasm] | several | - | - | -
8OH_EFV_GLCt2pp: Glucuronate transport in via proton symport 8-hydroxy-Efavirenz Glucuronide, periplasmatic | 8-hydroxy-Efavirenz Glucuronide [periplasm] + proton [periplasm] -> 8-hydroxy-Efavirenz Glucuronide [cytosol] + proton [cytosol] | several | - | - | -
8OH_EFVtepp: beta-glucuronidase reaction product export 8-hydroxy-Efavirenz, periplasmatic | 8-hydroxy-Efavirenz [cytosol] -> 8-hydroxy-Efavirenz [periplasm] | several | - | - | -
8OH_EFVtex: 8-hydroxy-Efavirenz diffusion extracellular to periplasm | 8-hydroxy-Efavirenz [extracellular space] <-> 8-hydroxy-Efavirenz [periplasm] | several | - | - | -
AC5ASAppp: N-Acetyl-5-Aminosalicylic Acid permease, periplasmatic | N-Acetyl-5-Aminosalicylic Acid [cytosol] <-> N-Acetyl-5-Aminosalicylic Acid [periplasm] | several | - | - | -
AC5ASAtex: N-Acetyl-5-Aminosalicylic Acid diffusion extracellular to periplasm | N-Acetyl-5-Aminosalicylic Acid [extracellular space] <-> N-Acetyl-5-Aminosalicylic Acid [periplasm] | several | - | - | -
ACALDtex: acetaldehyde diffusion extracellular to periplasm | Acetaldehyde [extracellular space] <-> Acetaldehyde [periplasm] | several | - | - | -
ACALDtpp: Acetaldehyde Reversible Transport, periplasmatic | Acetaldehyde [periplasm] <-> Acetaldehyde [cytosol] | several | - | - | -
ACGAMtex: N-acetyl-D-glucosamine diffusion extracellular to periplasm | N-acetyl-D-glucosamine [extracellular space] <-> N-acetyl-D-glucosamine [periplasm] | several | - | - | -
ACGAptspp: N-Acetyl-D-glucosamine transport via PEP:Pyr PTS, periplasmatic | N-acetyl-D-glucosamine [periplasm] + Phosphoenolpyruvate [cytosol] -> N-acetyl-D-glucosamine 6-phosphate(2-) [cytosol] + Pyruvate [cytosol] | several | - | - | -
ACISNZDppp: N-Acetylisoniazid permease, periplasmatic | N-Acetylisoniazid [cytosol] <-> N-Acetylisoniazid [periplasm] | several | - | - | -
ACISNZDtex: N-Acetylisoniazid diffusion extracellular to periplasm | N-Acetylisoniazid [extracellular space] <-> N-Acetylisoniazid [periplasm] | several | - | - | -
ACMPGLUtex: Acetaminophen glucuronide diffusion extracellular to periplasm | Acetaminophen glucuronide [extracellular space] <-> Acetaminophen glucuronide [periplasm] | several | - | - | -
ACMPGLUt2pp: Glucuronate transport in via proton symport Acetaminophen glucuronide, periplasmatic | Acetaminophen glucuronide [periplasm] + proton [periplasm] -> Acetaminophen glucuronide [cytosol] + proton [cytosol] | several | - | - | -
ACMP_GLCtex: Acetaminophen Glucuronide diffusion extracellular to periplasm | Acetaminophen Glucuronide [extracellular space] <-> Acetaminophen Glucuronide [periplasm] | several | - | - | -
ACMP_GLCt2pp: Glucuronate transport in via proton symport Acetaminophen Glucuronide, periplasmatic | Acetaminophen Glucuronide [periplasm] + proton [periplasm] -> Acetaminophen Glucuronide [cytosol] + proton [cytosol] | several | - | - | -
ACMPtepp: beta-glucuronidase reaction product export Acetaminophen, periplasmatic | acetaminophen/ paracetamol [cytosol] -> acetaminophen/ paracetamol [periplasm] | several | - | - | -
ACMPtex: acetaminophen/ paracetamol diffusion extracellular to periplasm | acetaminophen/ paracetamol [extracellular space] <-> acetaminophen/ paracetamol [periplasm] | several | - | - | -
AC_AMN_B_GLY_GLCtex: Acetyl 4-Aminobenzoylglycine Glucuronide diffusion extracellular to periplasm | Acetyl 4-Aminobenzoylglycine Glucuronide [extracellular space] <-> Acetyl 4-Aminobenzoylglycine Glucuronide [periplasm] | several | - | - | -
AC_AMN_B_GLY_GLCt2pp: Glucuronate transport in via proton symport Acetyl 4-Aminobenzoylglycine Glucuronide, periplasmatic | Acetyl 4-Aminobenzoylglycine Glucuronide [periplasm] + proton [periplasm] -> Acetyl 4-Aminobenzoylglycine Glucuronide [cytosol] + proton [cytosol] | several | - | - | -
AC_AMN_B_GLYtepp: beta-glucuronidase reaction product export Acetyl 4-Aminobenzoylglycine, periplasmatic | Acetyl 4-Aminobenzoylglycine [cytosol] -> Acetyl 4-Aminobenzoylglycine [periplasm] | several | - | - | -
AC_AMN_B_GLYtex: Acetyl 4-Aminobenzoylglycine diffusion extracellular to periplasm | Acetyl 4-Aminobenzoylglycine [extracellular space] <-> Acetyl 4-Aminobenzoylglycine [periplasm] | several | - | - | -
ACtex: acetate diffusion extracellular to periplasm | Acetate [extracellular space] <-> Acetate [periplasm] | several | - | - | -
ACtrpp: acetate transporter, periplasmatic | Acetate [periplasm] <-> Acetate [cytosol] | several | - | - | -
ADNtex: Adenosine diffusion extracellular to periplasm | Adenosine [extracellular space] <-> Adenosine [periplasm] | several | - | - | -
ADNCNT3tcpp: Adenosine Transport Cnt3, periplasmatic | Adenosine [periplasm] + proton [periplasm] <-> Adenosine [cytosol] + proton [cytosol] | several | - | - | -
ADOCBLtex: Adenosylcobalamin diffusion extracellular to periplasm | Adenosylcobalamin [extracellular space] <-> Adenosylcobalamin [periplasm] | several | - | - | -
ADOCBLabcpp: Adenosylcobalamin transport via ABC system, periplasmatic | Adenosylcobalamin [periplasm] + ATP [cytosol] + Water [cytosol] -> Adenosylcobalamin [cytosol] + ADP [cytosol] + proton [cytosol] + hydrogenphosphate [cytosol] | several | - | - | -